Lactobacillus casei Lc-10 (Tjmoutinho/Lactobacillus): Drug metabolism - cytochrome P450
Organism: Lacticaseibacillus casei
3 reactions and 2 genes.
The model file names no subsystems; reactions are grouped by the subsystem or pathway that their identifiers have in BiGG, VMH, KEGG or MetaCyc, so a group may be only a fragment of its pathway.

- NAD + 4-Hydroxy-5-phenyltetrahydro-1,3-oxazin-2-one <=> NADH + H+ + 5-Phenyl-1,3-oxazinane-2,4-dione in the cytosol. 4-hydroxy-5-phenyltetrahydro-1,3-oxazin-2-one:NAD+ oxidoreductase (EC 1.1.1.1), encoded by 1051655_._5_._peg_._2186 or 1051655_._5_._peg_._708.
- NADH + H+ + Aldophosphamide <=> NAD + Alcophosphamide in the cytosol. alcophosphamide:NAD+ oxidoreductase (EC 1.1.1.1), encoded by 1051655_._5_._peg_._2186 or 1051655_._5_._peg_._708.
- NAD + 2-Phenyl-1,3-propanediol monocarbamate <=> NADH + H+ + 3-Carbamoyl-2-phenylpropionaldehyde in the cytosol. 2-phenyl-1,3-propanediol monocarbamate:NAD+ oxidoreductase (EC 1.1.1.1), encoded by 1051655_._5_._peg_._2186 or 1051655_._5_._peg_._708.

Genes: 1051655_._5_._peg_._2186, 1051655_._5_._peg_._708